Triacylglycerol Degradation TG(18:2(9Z,12Z)/20:0/16:0) (SMP0013128, PW013992)

Organism: Arabidopsis thaliana
Category: Metabolite Pathway / Metabolic

Reactions
1. Water + TG(18:2(9Z,12Z)/20:0/16:0) => Palmitic acid + Hydrogen Ion + DG(18:2(9Z,12Z)/20:0/0:0); catalysed by triacylglycerol lipase (SDP1); EC 3.1.1.3
2. Water + DG(18:2(9Z,12Z)/20:0/0:0) => MG(0:0/20:0/0:0) + Linoleic acid + Hydrogen Ion; catalysed by diglyceride lipase (?); EC 3.1.1.34/3.1.1.79
3. MG(0:0/20:0/0:0) => MG(20:0/0:0/0:0); spontaneous
4. Water + MG(20:0/0:0/0:0) => Glycerol + Arachidic acid + Hydrogen Ion; catalysed by acylhydrolase (DSEL); EC 3.1.1.23
5. Glycerol + Adenosine triphosphate <=> Adenosine diphosphate + Hydrogen Ion + Glycerol 3-phosphate; catalysed by glycerol kinase (NHO1); EC 2.7.1.30
6. Transport: Glycerol 3-phosphate [Cytosol] => Glycerol 3-phosphate [Mitochondrial Inner Membrane]; transporter: glycerol 3-phosphate transporter (?)
7. Glycerol 3-phosphate + an electron-transfer quinone => Glycerone phosphate + electron-transfer quinol; catalysed by glycerol-3-phosphate dehydrogenase (SDP6); EC 1.1.5.3

Linked pathways
diacylglycerol and triacylglycerol biosynthesis via TG(18:2(9Z,12Z)/20:0/16:0)

Proteins
glycerol kinase (NHO1, Q9M8L4); acylhydrolase (DSEL, O49523); glycerol 3-phosphate transporter (?, Z0Z000); glycerol-3-phosphate dehydrogenase (SDP6, Q9SS48); diglyceride lipase (?, Z0Z000); triacylglycerol lipase (SDP1, Q9LZA6)

Metabolites
Adenosine diphosphate; Adenosine triphosphate; Arachidic acid; DG(18:2(9Z,12Z)/20:0/0:0); Glycerol; Glycerol 3-phosphate; Glycerone phosphate; Hydrogen Ion; Linoleic acid; MG(0:0/20:0/0:0); MG(20:0/0:0/0:0); Palmitic acid; TG(18:2(9Z,12Z)/20:0/16:0); Water; an electron-transfer quinone; electron-transfer quinol

Description
In higher plants, the primary seed storage reserve is triacylglycerol rather than carbohydrates. Thus, triacylglycerol degradation is an important pathway from which plants obtain energy for growth. First, triacylglycerol lipase, an enzyme localized to the oil body (storage vacuole) membrane, catalyzes the conversion of a triglyceride into a 1,2-diglyceride. Second, the predicted enzyme diglyceride lipase (coloured orange in the image) is theorized to catalyze the conversion of a 1,2-diglyceride iinto a 2-acylglycerol. Third, a 2-acylglycerol is spontaneously converted into a 1-monoglyceride. Fourth, acylhydrolase catalyzes the conversion of a 1-monoglyceride into glycerol. Fifth, glycerol kinase catalyzes the conversion of glycerol into glycerol 3-phosphate. Sixth, glycerol-3-phosphate dehydrogenase (coloured dark green in the image), localized to the mitochondrial inner membrane, catalyzes the conversion of glycerol 3-phosphate into glycerone phosphate.

References
PMID 22303259, PMID 21477884, PMID 14756771, PMID 12586344, PMID 11130712, PMID 27862469, PMID 11130713